One subsystem of Path2Models BMID000000141265, a genome-scale metabolic model of Geobacillus sp. (strain Y412MC10): 21 reactions and 24 genes.
The model assigns no subsystems; reactions are grouped by the KEGG pathway of their KEGG reaction, so a group may be only a fragment of its pathway. Arrows are two-way because the pipeline did not curate directions.

reaction | equation | compartment | EC | gene rule | PMID
acetyl-CoA:propanoyl-CoA 2-C-acetyltransferase | CoA + 2-methylacetoacetyl-CoA(4-) <-> acetyl-CoA(4-) + propionyl-CoA(4-) | intracellular | 2.3.1.16, 2.3.1.9 | GYMC10_0261 | -
(S)-Methylmalonate semialdehyde:NAD+ oxidoreductase (CoA-propanoylating) | CoA + NAD(+) + (S)-methylmalonate semialdehyde <-> NADH(2-) + CO(2) + propionyl-CoA(4-) | intracellular | 1.2.1.27 | GYMC10_3673 | -
R07603 | 2 H(+) + (S)-3-methyl-2-oxovalerate + Thiamine diphosphate <-> CO(2) + 2-Methyl-1-hydroxybutyl-TPP | intracellular | 1.2.4.4 | GYMC10_2125 or GYMC10_2126 or GYMC10_2124 or GYMC10_2127 or GYMC10_2404 | -
R07604 | H(+) + [Dihydrolipoyllysine-residue (2-methylpropanoyl)transferase] S-(2-methylbutanoyl)dihydrolipoyllysine + Thiamine diphosphate <-> 2-Methyl-1-hydroxybutyl-TPP + Enzyme N6-(lipoyl)lysine | intracellular | 1.2.4.4 | GYMC10_2125 or GYMC10_2126 or GYMC10_2124 or GYMC10_2127 or GYMC10_2404 | -
enzyme N6-(dihydrolipoyl)lysine:NAD+ oxidoreductase | H(+) + NADH(2-) + Enzyme N6-(lipoyl)lysine <-> dihydrolipoylprotein + NAD(+) | intracellular | 1.8.1.4 | GYMC10_2124 or GYMC10_2404 or GYMC10_4028 or GYMC10_4029 or GYMC10_2125 or GYMC10_2126 or GYMC10_2127 or GYMC10_2401 or GYMC10_2402 or GYMC10_2403 or GYMC10_1000 or GYMC10_1001 | -
(S)-2-methylbutanoyl-CoA:enzyme N6-(dihydrolipoyl)lysine S-(2-methylbutanoyl)transferase | dihydrolipoylprotein + 2-methylbutanoyl-CoA <-> CoA + [Dihydrolipoyllysine-residue (2-methylpropanoyl)transferase] S-(2-methylbutanoyl)dihydrolipoyllysine | intracellular | 2.3.1.168 | GYMC10_2127 or GYMC10_2124 or GYMC10_2125 or GYMC10_2126 or GYMC10_2404 | -
2-methylpropanoyl-CoA:enzyme N6-(dihydrolipoyl)lysine S-(2-methylpropanoyl)transferase | dihydrolipoylprotein + isobutyryl-CoA <-> CoA + [Dihydrolipoyllysine-residue (2-methylpropanoyl)transferase] S-(2-methylpropanoyl)dihydrolipoyllysine | intracellular | 2.3.1.168 | GYMC10_2127 | -
R07600 | H(+) + [Dihydrolipoyllysine-residue (2-methylpropanoyl)transferase] S-(2-methylpropanoyl)dihydrolipoyllysine + Thiamine diphosphate <-> 2-Methyl-1-hydroxypropyl-TPP + Enzyme N6-(lipoyl)lysine | intracellular | 1.2.4.4 | GYMC10_2125 or GYMC10_2126 | -
R07599 | 2 H(+) + 3-methyl-2-oxobutanoate + Thiamine diphosphate <-> CO(2) + 2-Methyl-1-hydroxypropyl-TPP | intracellular | 1.2.4.4 | GYMC10_2125 or GYMC10_2126 | -
R07601 | 2 H(+) + 4-methyl-2-oxopentanoate + Thiamine diphosphate <-> CO(2) + 3-Methyl-1-hydroxybutyl-TPP | intracellular | 1.2.4.4 | GYMC10_2125 or GYMC10_2126 | -
R07602 | H(+) + [Dihydrolipoyllysine-residue (2-methylpropanoyl)transferase] S-(3-methylbutanoyl)dihydrolipoyllysine + Thiamine diphosphate <-> 3-Methyl-1-hydroxybutyl-TPP + Enzyme N6-(lipoyl)lysine | intracellular | 1.2.4.4 | GYMC10_2125 or GYMC10_2126 | -
3-methylbutanoyl-CoA:enzyme N6-(dihydrolipoyl)lysine S-(3-methylbutanoyl)transferase | dihydrolipoylprotein + isovaleryl-CoA <-> CoA + [Dihydrolipoyllysine-residue (2-methylpropanoyl)transferase] S-(3-methylbutanoyl)dihydrolipoyllysine | intracellular | 2.3.1.168 | GYMC10_2127 | -
(S)-Methylmalonate semialdehyde:NAD+ oxidoreductase | H2O + NAD(+) + (S)-methylmalonate semialdehyde <-> 2 H(+) + NADH(2-) + methylmalonate(2-) | intracellular | 1.2.1.3 | GYMC10_3269 or GYMC10_5434 | -
3-Hydroxy-2-methylpropanoate:NAD+ oxidoreductase | 3-hydroxy-2-isobutyrate + NAD(+) <-> H(+) + NADH(2-) + (S)-methylmalonate semialdehyde | intracellular | 1.1.1.31, 1.1.1.35 | GYMC10_3551 or GYMC10_5210 or MetaCyc_GH8K_5263_MONOMER | -
L-3-amino-isobutanoate:2-oxoglutarate aminotransferase | 2-oxoglutarate + (S)-3-aminoisobutyric acid zwitterion <-> L-glutamate + (S)-methylmalonate semialdehyde | intracellular | 2.6.1.22 | MetaCyc_GH8K_647_MONOMER | -
L-Valine:2-oxoglutarate aminotransferase | 3-methyl-2-oxobutanoate + L-glutamate <-> L-valine zwitterion + 2-oxoglutarate | intracellular | 2.6.1.42, 2.6.1.6 | GYMC10_1554 or GYMC10_6109 or MetaCyc_GH8K_1582_MONOMER | -
L-Isoleucine:2-oxoglutarate aminotransferase | 2-oxoglutarate + L-isoleucine zwitterion <-> (S)-3-methyl-2-oxovalerate + L-glutamate | intracellular | 2.6.1.42, 2.6.1.67 | GYMC10_1554 or GYMC10_6109 or MetaCyc_GH8K_6207_MONOMER or MetaCyc_GH8K_1582_MONOMER | -
L-Isoleucine:oxygen oxidoreductase (deaminating) | H2O + L-isoleucine zwitterion + dioxygen <-> NH4(+) + hydrogen peroxide + (S)-3-methyl-2-oxovalerate | intracellular | 1.4.3.2 | GYMC10_1554 or GYMC10_6109 | -
L-leucine:NAD+ oxidoreductase (deaminating) | H(+) + NADH(2-) + NH4(+) + 4-methyl-2-oxopentanoate <-> L-leucine zwitterion + H2O + NAD(+) | intracellular | 1.4.1.9 | GYMC10_1554 or GYMC10_6109 | -
L-Leucine:2-oxoglutarate aminotransferase | 4-methyl-2-oxopentanoate + L-glutamate <-> L-leucine zwitterion + 2-oxoglutarate | intracellular | 2.6.1.42, 2.6.1.6, 2.6.1.67 | GYMC10_1554 or GYMC10_6109 or MetaCyc_GH8K_6207_MONOMER or MetaCyc_GH8K_1582_MONOMER | -
L-Valine:NAD+ oxidoreductase(deaminating) | H(+) + NADH(2-) + NH4(+) + 3-methyl-2-oxobutanoate <-> L-valine zwitterion + H2O + NAD(+) | intracellular | 1.4.1.23, 1.4.1.9 | GYMC10_1554 or GYMC10_6109 | -

Subsystem: Valine, leucine and isoleucine degradation